A KEGG organism pathway
Organism: Rickettsia prowazekii Rp22 (Prokaryotes > Bacteria > Alphaproteobacteria > Rickettsia)
Projected from a reference pathway through KEGG orthologs, so not all of it need apply to this organism.

Reaction sequence 1
1) ADP => dADP. dADP + Thioredoxin disulfide + H2O <=> Thioredoxin + ADP (R02017, EC 1.17.4.1). Catalysed by ribonucleoside-diphosphate reductase alpha chain: nrdA (rpr22_CDS497); ribonucleoside-diphosphate reductase beta chain: nrdB (rpr22_CDS496).
2) dADP <=> dATP. ATP + dADP <=> ADP + dATP (R01137, EC 2.7.4.6). Catalysed by nucleoside-diphosphate kinase: ndk (rpr22_CDS053).
3) New starting compound: GDP => dGDP. dGDP + Thioredoxin disulfide + H2O <=> GDP + Thioredoxin (R02019, EC 1.17.4.1). Catalysed by ribonucleoside-diphosphate reductase alpha chain: nrdA; ribonucleoside-diphosphate reductase beta chain: nrdB.
4) dGDP <=> dGTP. ATP + dGDP <=> ADP + dGTP (R01857, EC 2.7.4.6). Catalysed by nucleoside-diphosphate kinase: ndk.
5) New starting compound: CDP => dCDP. dCDP + Thioredoxin disulfide + H2O <=> Thioredoxin + CDP (R02024, EC 1.17.4.1). Catalysed by ribonucleoside-diphosphate reductase alpha chain: nrdA; ribonucleoside-diphosphate reductase beta chain: nrdB.
6) dCDP <=> dCTP. ATP + dCDP <=> ADP + dCTP (R02326, EC 2.7.4.6). Catalysed by nucleoside-diphosphate kinase: ndk.
7) New starting compound: UDP <=> dUDP. dUDP + Thioredoxin disulfide + H2O <=> Thioredoxin + UDP (R02018, EC 1.17.4.1). Catalysed by ribonucleoside-diphosphate reductase alpha chain: nrdA; ribonucleoside-diphosphate reductase beta chain: nrdB.
8) dUDP <=> dUTP. ATP + dUDP <=> ADP + dUTP (R02331, EC 2.7.4.6). Catalysed by nucleoside-diphosphate kinase: ndk.

Reaction sequence 2
1) UDP <=> dUDP. Reaction R02018 (nrdA, nrdB), as in step 7 of reaction sequence 1.
2) dUDP <=> dUTP. Reaction R02331 (ndk), as in step 8 of reaction sequence 1.
3) dUTP => dUMP. dUTP + H2O <=> dUMP + Diphosphate (R02100, EC 3.6.1.23). Catalysed by dUTP diphosphatase: dut (rpr22_CDS389).
4) dUMP => dTMP. 5,10-Methylenetetrahydrofolate + dUMP + NADPH + H+ <=> Tetrahydrofolate + dTMP + NADP+ (R06613, EC 2.1.1.148). Catalysed by thymidylate synthase (FAD): thyX (rpr22_CDS295).
5) dTMP => dTDP. ATP + dTMP <=> ADP + dTDP (R02094, EC 2.7.4.9). Catalysed by dTMP kinase: tmk1 (rpr22_CDS661).
6) dTDP <=> dTTP. ATP + dTDP <=> ADP + dTTP (R02093, EC 2.7.4.6). Catalysed by nucleoside-diphosphate kinase: ndk.

Reaction sequence 3
1) UMP <=> UDP. ATP + UMP <=> ADP + UDP (R00158, EC 2.7.4.22). Catalysed by uridylate kinase: pyrH (rpr22_CDS149).
2) UDP <=> UTP. ATP + UDP <=> ADP + UTP (R00156, EC 2.7.4.6). Catalysed by nucleoside-diphosphate kinase: ndk.
3) UTP => CTP. ATP + UTP + Ammonia <=> ADP + Orthophosphate + CTP (R00571, EC 6.3.4.2). Catalysed by CTP synthase: pyrG (rpr22_CDS370). Alternatively: ATP + UTP + L-Glutamine + H2O <=> ADP + Orthophosphate + CTP + L-Glutamate (R00573, EC 6.3.4.2). Catalysed by CTP synthase: pyrG.
4) CTP <=> CDP. ATP + CDP <=> ADP + CTP (R00570, EC 2.7.4.6). Catalysed by nucleoside-diphosphate kinase: ndk.

Reaction sequence 4 (genes listed for only part of it)
1) IMP => N6-(1,2-Dicarboxyethyl)-AMP. Reaction R01135. No gene is listed for this step.
2) N6-(1,2-Dicarboxyethyl)-AMP => AMP. Reaction R01083. No gene is listed for this step.
3) AMP <=> ADP. ATP + AMP <=> 2 ADP (R00127, EC 2.7.4.3). Catalysed by adenylate kinase: adk (rpr22_CDS617).
4) ADP <=> ATP. ATP + NDP <=> ADP + Nucleoside triphosphate (R00331, EC 2.7.4.6). Catalysed by nucleoside-diphosphate kinase: ndk.

Reaction sequence 5 (genes listed for only part of it)
1) IMP => Xanthosine 5'-phosphate. Reaction R01130. No gene is listed for this step.
2) Xanthosine 5'-phosphate => GMP. Reaction R01230 or R01231. No gene is listed for this step.
3) GMP <=> GDP. ATP + GMP <=> ADP + GDP (R00332, EC 2.7.4.8). Catalysed by guanylate kinase: gmk (rpr22_CDS748).
4) GDP <=> GTP. ATP + GDP <=> ADP + GTP (R00330, EC 2.7.4.6). Catalysed by nucleoside-diphosphate kinase: ndk.

Further reactions
Adenosine => Inosine. Adenosine + H2O <=> Inosine + Ammonia (R01560, EC 3.5.4.4). Catalysed by purine-nucleoside/S-methyl-5'-thioadenosine phosphorylase / adenosine deaminase: rpr22_CDS481.
Inosine <=> Hypoxanthine. Inosine + Orthophosphate <=> Hypoxanthine + alpha-D-Ribose 1-phosphate (R01863, EC 2.4.2.1). Catalysed by purine-nucleoside/S-methyl-5'-thioadenosine phosphorylase / adenosine deaminase: rpr22_CDS481.
Guanosine <=> Guanine. Guanosine + Orthophosphate <=> Guanine + alpha-D-Ribose 1-phosphate (R02147, EC 2.4.2.1). Catalysed by purine-nucleoside/S-methyl-5'-thioadenosine phosphorylase / adenosine deaminase: rpr22_CDS481.
dGTP => Deoxyguanosine. dGTP + H2O <=> Deoxyguanosine + Triphosphate (R01856, EC 3.1.5.1). Catalysed by dGTPase: dgt (rpr22_CDS062).
dGMP <=> dGDP. ATP + dGMP <=> ADP + dGDP (R02090, EC 2.7.4.8). Catalysed by guanylate kinase: gmk.
CMP <=> CDP. ATP + CMP <=> ADP + CDP (R00512, EC 2.7.4.25). Catalysed by CMP/dCMP kinase: cmk (rpr22_CDS504).
dUMP => dUDP. ATP + dUMP <=> ADP + dUDP (R02098, EC 2.7.4.9). Catalysed by dTMP kinase: tmk1.
dCMP <=> dCDP. ATP + dCMP <=> ADP + dCDP (R01665, EC 2.7.4.25). Catalysed by CMP/dCMP kinase: cmk.
dCTP => dUTP. dCTP + H2O <=> dUTP + Ammonia (R02325, EC 3.5.4.13). Catalysed by dCTP deaminase: dcd (rpr22_CDS067).
dTTP => dTMP. dTTP + H2O <=> dTMP + Diphosphate (R11323, EC 3.6.1.-). Catalysed by nucleoside triphosphate pyrophosphatase: maf (rpr22_CDS795).
Adenosine <=> Adenine. Adenosine + Orthophosphate <=> Adenine + alpha-D-Ribose 1-phosphate (R01561, EC 2.4.2.1). Catalysed by purine-nucleoside/S-methyl-5'-thioadenosine phosphorylase / adenosine deaminase: rpr22_CDS481.
UTP => UMP. UTP + H2O <=> UMP + Diphosphate (R00662, EC 3.6.1.-). Catalysed by nucleoside triphosphate pyrophosphatase: maf.
CTP => CMP. CTP + H2O <=> CMP + Diphosphate (R00515, EC 3.6.1.-). Catalysed by nucleoside triphosphate pyrophosphatase: maf.
dIDP <=> dITP. ATP + dIDP <=> ADP + dITP (R03530, EC 2.7.4.6). Catalysed by nucleoside-diphosphate kinase: ndk.
IDP <=> ITP. ATP + IDP <=> ADP + ITP (R00722, EC 2.7.4.6). Catalysed by nucleoside-diphosphate kinase: ndk.
dAMP <=> dADP. ATP + dAMP <=> ADP + dADP (R01547, EC 2.7.4.3). Catalysed by adenylate kinase: adk.

Name of this pathway: Nucleotide metabolism - Rickettsia prowazekii Rp22
KEGG pathway rpq01232
Class: Pathway map

Modules complete in this genome
Pyrimidine ribonucleotide biosynthesis, UMP => UDP/UTP,CDP/CTP (M00052)
Deoxyribonucleotide biosynthesis, ADP/GDP/CDP/UDP => dATP/dGTP/dCTP/dUTP (M00053)
Pyrimidine deoxyribonucleotide biosynthesis, UDP => dTTP (M00938)
